Degradation of aromatic compounds - Nitrobacter vulgaris MLSD-S22
KEGG pathway nvb01220
Organism: Nitrobacter vulgaris MLSD-S22
Derived from the reference map by orthology, which does not show that the pathway is active here.
Only part of this genome's gene assignments is listed here.
Class: Pathway map

Reactions
- 2-Oxo-2,3-dihydrofuran-5-acetate => 3-Oxoadipate. 2-Oxo-2,3-dihydrofuran-5-acetate + H2O <=> 3-Oxoadipate (R02991, EC 3.1.1.24). Catalysed by 3-oxoadipate enol-lactonase: pcaD (ACS5HD_16640).
